Path2Models BMID000000140765: Lipopolysaccharide biosynthesis
Organism: Agrobacterium tumefaciens (strain C58 / ATCC 33970)
10 reactions and 9 genes.
The model assigns no subsystems; reactions are grouped by the KEGG pathway of their KEGG reaction, so a group may be only a fragment of its pathway. Arrows are two-way because the pipeline did not curate directions.

- (KDO)2-(lauroyl)-lipid IVA + holo-[acyl-carrier protein] ⇌ a dodecanoyl-[acp] + (KDO)2-lipid IVA in the intracellular. R05146 (EC 2.3.1.-), encoded by ATU_RS07830 [Atu1594].
- H(+) + CMP + (KDO)2-lipid IVA ⇌ (KDO)-lipid IVA + CMP-3-deoxy-D-manno-octulosonate in the intracellular. CMP-3-deoxy-D-manno-oct-2-ulosonate:(KDO)-lipid IVA 3-deoxy-D-manno-oct-2-ulosonate transferase (EC 2.4.99.13), encoded by waaA [Atu0695].
- H(+) + diphosphate(3-) + CMP-3-deoxy-D-manno-octulosonate ⇌ CTP(3-) + 3-deoxy-D-manno-octulosonate in the intracellular. CTP:3-deoxy-D-manno-octulosonate cytidylyltransferase (EC 2.7.7.38), encoded by ATU_RS00485 [Atu0100].
- H(+) + (KDO)-lipid IVA + CMP ⇌ lipid IVA(4-) + CMP-3-deoxy-D-manno-octulosonate in the intracellular. CMP-3-deoxy-D-manno-oct-2-ulosonate:lipid IVA 3-deoxy-D-manno-oct-2-ulosonate transferase (EC 2.4.99.12), encoded by waaA [Atu0695].
- H(+) + lipid IVA(4-) + ADP ⇌ lipid A disaccharide + ATP in the intracellular. ATP:2,3,2',3'-tetrakis(3-hydroxytetradecanoyl)-D-glucosaminyl-beta-D-1,6-glucosaminyl-alpha-phosphate 4-O'-phosphotransferase (EC 2.7.1.130), encoded by lpxK [Atu0697].
- H(+) + lipid A disaccharide + UDP ⇌ UDP-2,3-bis(3-hydroxytetradecanoyl)-D-glucosamine(2-) + lipid X(2-) in the intracellular. UDP-2,3-bis(3-hydroxytetradecanoyl)glucosamine:2,3-bis-(3-hydroxytetradecanoyl)-alpha-D-glucosaminyl-1-phosphate 2,3-bis(3-hydroxytetradecanoyl)-glucosaminyltransferase (EC 2.4.1.182), encoded by lpxB [Atu1386].
- UDP-2,3-bis(3-hydroxytetradecanoyl)-D-glucosamine(2-) + holo-[acyl-carrier protein] ⇌ (3R)-3-Hydroxytetradecanoyl-[acyl-carrier protein] + UDP-3-O-[(3R)-3-hydroxytetradecanoyl]-D-glucosamine(1-) in the intracellular. (3R)-3-hydroxymyristoyl-[acyl-carrier protein]:UDP-3-O-[(3R)-3-hydroxymyristoyl]-alpha-D-glucosamine N-acetyltransferase (EC 2.3.1.191), encoded by lpxD [Atu1382].
- UDP-3-O-[(3R)-3-hydroxytetradecanoyl]-N-acetyl-alpha-D-glucosamine + holo-[acyl-carrier protein] ⇌ (3R)-3-Hydroxytetradecanoyl-[acyl-carrier protein] + UDP-N-acetyl-alpha-D-glucosamine(2-) in the intracellular. (R)-3-Hydroxytetradecanoly-[acyl-carrier-protein]:UDP-N-acetyl-glucosamine 3-O-(3-hydroxytetradecanoyl)transferase (EC 2.3.1.129), encoded by lpxA [Atu1384].
- H2O + UDP-3-O-[(3R)-3-hydroxytetradecanoyl]-N-acetyl-alpha-D-glucosamine ⇌ UDP-3-O-[(3R)-3-hydroxytetradecanoyl]-D-glucosamine(1-) + acetate in the intracellular. UDP-3-O-[(3R)-3-hydroxymyristoyl]-N-acetylglucosamine amidohydrolase (EC 3.5.1.108), encoded by lpxC [Atu2085].
- D-arabinose 5-phosphate + H2O + phosphoenolpyruvate ⇌ 8-phosphonato-3-deoxy-D-manno-oct-2-ulosonate(3-) + phosphate in the intracellular. phosphoenolpyruvate:D-arabinose-5-phosphate C-(1-carboxyvinyl)transferase (phosphate-hydrolysing, 2-carboxy-2-oxoethyl-forming) (EC 2.5.1.55, 4.1.2.16), encoded by kdsA [Atu1424].

Genes: ATU_RS00485, lpxK, lpxB, ATU_RS07830, waaA, kdsA, lpxD, lpxC, lpxA